860.19 (emmamglass/Bacterial_Pathogens_GENRE_Database): Terpenoid backbone biosynthesis
Organism: Fusobacterium periodonticum
12 reactions and 10 genes.
The model file names no subsystems; reactions are grouped by the subsystem or pathway that their identifiers have in BiGG, VMH, KEGG or MetaCyc, so a group may be only a fragment of its pathway.
Identifiers like cji:CJSA_0687 are KEGG genes, often of other species, which seem to stand in for this genome's matching genes.

- S-Farnesyl protein + H2O <=> Peptide + Protein C-terminal S-farnesyl-L-cysteine in the cytosol. CAAX protease (EC 3.4.22.-, 3.4.24.84), encoded by cji:CJSA_0687.
- 2-C-methyl-D-erythritol4-phosphate + NADP <=> NADPH + H+ + 1-deoxy-D-xylulose5-phosphate in the cytosol. 1-Deoxy-D-xylulose-5-phosphate isomeroreductase (EC 1.1.1.267), encoded by fpei:C4N17_05395.
- 2-C-methyl-D-erythritol2-4-cyclodiphosphate + CMP => 2-phospho-4--cytidine5-diphospho-2-C-methyl-D-erythritol in the cytosol. 2-C-methyl-D-erythritol 2,4-cyclodiphosphate synthase (EC 4.6.1.12), encoded by fpei:C4N17_09805.
- 4--cytidine5-diphospho-2-C-methyl-D-erythritol + ATP <=> ADP + H+ + 2-phospho-4--cytidine5-diphospho-2-C-methyl-D-erythritol in the cytosol. Cdp-Me Kinase (EC 2.7.1.148), encoded by fpd:CTM68_05225.
- 2 H+ + 2-C-methyl-D-erythritol2-4-cyclodiphosphate + 2 Reducedferredoxin <=> 1-Hydroxy-2-methyl-2-butenyl 4-diphosphate + H2O + 2 Oxidizedferredoxin in the cytosol. (E)-4-hydroxy-3-methylbut-2-en-1-yl-diphosphate:oxidized ferredoxin (EC 1.17.7.1), encoded by fpei:C4N17_06975.
- NADH + H+ + 1-Hydroxy-2-methyl-2-butenyl 4-diphosphate => DMAPP + H2O + NAD in the cytosol. (E)-4-hydroxy-3-methylbut-2-en-1-yl diphosphate reductase (EC 1.17.1.2), encoded by fus:HMPREF0409_02068.
- Isopentenyldiphosphate + DMAPP => PPi + H+ + Geranyldiphosphate in the cytosol. (2E,6E)-farnesyl diphosphate synthetase (EC 2.5.1.1), encoded by fpei:C4N17_04765.
- Geranyldiphosphate + Isopentenyldiphosphate => PPi + H+ + Farnesyldiphosphate in the cytosol. (2E,6E)-farnesyl diphosphate synthase (EC 2.5.1.10), encoded by fpei:C4N17_04765.
- Farnesyldiphosphate + 4 Isopentenyldiphosphate => all-trans-Heptaprenyl diphosphate + 4 PPi + 4 H+ in the cytosol. Heppp Synthase (EC 2.5.1.30), encoded by sth:STH903 or fpei:C4N17_01295.
- Isopentenyldiphosphate + Farnesyldiphosphate => Geranylgeranyl diphosphate + PPi + H+ in the cytosol. Trans,Trans-Farnesyl-Diphosphate:Isopentenyl-Diphosphate Farnesyltranstransferase (EC 2.5.1.29), encoded by fpei:C4N17_04765.
- NADPH + H+ + 1-Hydroxy-2-methyl-2-butenyl 4-diphosphate => H2O + NADP + Isopentenyldiphosphate in the cytosol. (E)-4-hydroxy-3-methylbut-2-en-1-yl diphosphate reductase (EC 1.17.1.2), encoded by fus:HMPREF0409_02068.
- 7 Isopentenyldiphosphate + trans,trans,cis-Geranylgeranyl diphosphate => 7 PPi + 7 H+ + Bactoprenyl diphosphate in the cytosol. Di-Trans,Poly-Cis-Decaprenyl-Diphosphate:Isopentenyl-Diphosphate (EC 2.5.1.31), encoded by fpei:C4N17_05405.

Genes: fpei:C4N17_05405, sth:STH903, fpei:C4N17_01295, cji:CJSA_0687, fpei:C4N17_05395, fpei:C4N17_09805, fpei:C4N17_06975, fus:HMPREF0409_02068, fpd:CTM68_05225, fpei:C4N17_04765